A KEGG organism pathway
Organism: Streptomyces sp. S6 (Prokaryotes > Bacteria > Actinomycetota > Streptomyces)
The steps and any description are KEGG's general ones. This genome's genes are matched to them by orthology.

Reactions:
  UDP-glucose <=> UDP-glucuronate. UDP-glucose + H2O + 2 NAD+ <=> UDP-glucuronate + 2 NADH + 2 H+ (R00286, EC 1.1.1.22). Catalysed by UDPglucose 6-dehydrogenase: EQG64_12375.
  D-Glucose 1-phosphate => UDP-glucose. UTP + D-Glucose 1-phosphate <=> Diphosphate + UDP-glucose (R00289, EC 2.7.7.9). Catalysed by UTP--glucose-1-phosphate uridylyltransferase: galU (EQG64_13480).
  D-Xylose <=> D-Xylulose (R01432, EC 5.3.1.5). Catalysed by xylose isomerase: xylA (EQG64_30850).
  D-Ribulose 5-phosphate <=> D-Xylulose 5-phosphate (R01529, EC 5.1.3.1). Catalysed by ribulose-phosphate 3-epimerase: rpe (EQG64_03890).
  D-Ribitol 5-phosphate <=> D-Ribulose 5-phosphate. D-Ribitol 5-phosphate + NADP+ <=> D-Ribulose 5-phosphate + NADPH + H+ (R01525, EC 1.1.1.405). Catalysed by ribitol-5-phosphate 2-dehydrogenase (NADP+) / D-ribitol-5-phosphate cytidylyltransferase: EQG64_09805.
  D-Ribulose 1-phosphate <=> Glycerone phosphate + Glycolaldehyde (R12696, EC 4.1.2.17). Catalysed by L-fuculose-phosphate aldolase: EQG64_06035.
  D-Ribitol 5-phosphate <=> CDP-ribitol. CTP + D-Ribitol 5-phosphate <=> Diphosphate + CDP-ribitol (R02921, EC 2.7.7.40). Catalysed by ribitol-5-phosphate 2-dehydrogenase (NADP+) / D-ribitol-5-phosphate cytidylyltransferase: EQG64_09805.

This pathway is Pentose and glucuronate interconversions - Streptomyces sp. S6.
KEGG pathway stry00040
Class: Metabolism > Carbohydrate metabolism
